S-methyl-5-thio-alpha-D-ribose 1-phosphate degradation II in an organism or community that the file does not name
Subsystem of miBC2022_Pumilibacter_muris_CLA_AA_M08-draft (thh32/MiMiC2), a genome-scale metabolic model of an organism or community that the file does not name. It holds 3 reactions and 2 genes.

- MTTL + O-Acetyl-L-homoserine ⇌ H+ + L-Methionine + Acetate in the cytosol. O-acetyl-L-homoserine:methanethiol 3-amino-3-carboxypropyltransferase (EC 2.5.1.49), encoded by NODE_1_length_542186_cov_348.989008_74991_76235. KEGG R00651; MetaNetX MNXR95634.
- O-Acetyl-L-homoserine + H2S → Acetate + Homocysteine in the cytosol. O-acetyl-L-homoserine:hydrogen sulfide S-(3-amino-3-carboxypropyl)transferase (EC 2.5.1.49), encoded by NODE_1_length_542186_cov_348.989008_74991_76235. KEGG R01287; MetaNetX MNXR95631.
- O-Acetyl-L-serine + H2S2O3 + trdrd → H+ + Acetate + L-Cysteine + Sulfite + trdox in the cytosol. O3-acetyl-L-serine:thiosulfate 2-amino-2-carboxyethyltransferase (reducing, L-cysteine-forming) (EC 2.5.1.49), encoded by NODE_1_length_542186_cov_348.989008_74991_76235 or NODE_1_length_542186_cov_348.989008_125890_126813. KEGG R04859; MetaNetX MNXR95636.